One subsystem of Lactobacillus casei LOCK919 (Tjmoutinho/Lactobacillus), a genome-scale metabolic model of Lacticaseibacillus casei LOCK919: 7 reactions and 9 genes.
The model file names no subsystems; reactions are grouped by the subsystem or pathway that their identifiers have in BiGG, VMH, KEGG or MetaCyc, so a group may be only a fragment of its pathway.

- NADP + Shikimate <-> NADPH + H+ + 3-Dehydroshikimate in the cytosol. Shikimate:NADP+ 3-oxidoreductase (EC 1.1.1.25, 1.1.1.282), encoded by 1318635_._3_._peg_._565 or 1318635_._3_._peg_._567.
- Oxaloacetate + Pretyrosine <-> L-Aspartate + Prephenate in the cytosol. L-arogenate:2-oxoglutarate aminotransferase (EC 2.6.1.57, 2.6.1.78), encoded by 1318635_._3_._peg_._2279 or 1318635_._3_._peg_._936.
- Anthranilate + PRPP -> PPi + H+ + N-5-phosphoribosyl-anthranilate in the cytosol. N-(5-Phospho-D-ribosyl)anthranilate:pyrophosphate phosphoribosyl-transferase (EC 2.4.2.18), encoded by 1318635_._3_._peg_._84.
- N-5-phosphoribosyl-anthranilate <-> 1-(2-carboxyphenylamino)-1-deoxyribulose 5-phosphate in the cytosol. N-(5-Phospho-beta-D-ribosyl)anthranilate ketol-isomerase (EC 5.3.1.24), encoded by 1318635_._3_._peg_._82.
- H+ + 1-(2-carboxyphenylamino)-1-deoxyribulose 5-phosphate -> H2O + CO2 + Indoleglycerol phosphate in the cytosol. 1-(2-Carboxyphenylamino)-1-deoxy-D-ribulose-5-phosphate carboxy-lyase(cyclizing) (EC 4.1.1.48), encoded by 1318635_._3_._peg_._83.
- Indoleglycerol phosphate <-> Glyceraldehyde3-phosphate + indol in the cytosol. (1S,2R)-1-C-(indol-3-yl)glycerol 3-phosphate D-glyceraldehyde-3-phosphate-lyase (EC 4.1.2.8, 4.2.1.20), encoded by 1318635_._3_._peg_._80 and 1318635_._3_._peg_._81.
- L-Serine + indol -> H2O + L-Tryptophan in the cytosol. L-serine hydro-lyase (adding indole; L-tryptophan-forming) (EC 4.2.1.122, 4.2.1.20), encoded by 1318635_._3_._peg_._80 and 1318635_._3_._peg_._81.

Genes: 1318635_._3_._peg_._80, 1318635_._3_._peg_._81, 1318635_._3_._peg_._565, 1318635_._3_._peg_._567, 1318635_._3_._peg_._2279, 1318635_._3_._peg_._936, 1318635_._3_._peg_._82, 1318635_._3_._peg_._84, 1318635_._3_._peg_._83

Subsystem: Phenylalanine, tyrosine and tryptophan biosynthesis